filtered-Reactions.tbl (DriesClose/Validation-PaRMMoSaHN): CMP-legionaminate biosynthesis I
Organism: an organism or community that the file does not name
3 reactions and 2 genes.

1. L-glutamine:D-fructose-6-phosphate isomerase (deaminating) (rxn00555_c0), EC 2.6.1.16, 5.3.1.19
   L-Glutamine + D-fructose-6-phosphate <-> L-Glutamate + D-Glucosamine phosphate  (cytosol)
   Genes: EABAIN_05665

2. L-glutamine:D-fructose-6-phosphate isomerase (deaminating) (rxn15064_c0), EC 2.6.1.16, 5.3.1.19
   L-Glutamine + 6-O-phosphonato-beta-D-fructofuranose <-> L-Glutamate + D-Glucosamine phosphate  (cytosol)
   Genes: EABAIN_05665

3. D-Glucosamine 1-phosphate 1,6-phosphomutase (rxn01485_c0), EC 5.4.2.10
   D-Glucosamine1-phosphate <-> D-Glucosamine phosphate  (cytosol)
   Genes: EABAIN_02335

Genes: EABAIN_05665, EABAIN_02335